blankName (saracardoso/Metabolic_Models): Inositol phosphate metabolism
Organism: Homo sapiens
87 reactions and 108 genes.

- 5-pp-inspP5 + H2O -> H+ + myo-inositol-hexakisphosphate + Pi in the nucleus. MAR07654 (EC 2.7.4.21), encoded by IP6K2 or PPIP5K2 or IP6K3 or PPIP5K1 or IP6K1. Closed in the default model.
- 1D-myo-inositol-1,3,4,6-tetrakisphosphate + ATP -> 1D-myo-inositol-1,3,4,5,6-pentakisphosphate + ADP + H+ in the nucleus. MAR08800 (EC 2.7.1.151), encoded by IPMK. Closed in the default model.
- 1D-myo-inositol-bisdiphosphate-tetrakisphosphate + 2 H2O -> 1D-myo-inositol-1,3,4,5,6-pentakisphosphate + H+ + Pi + PPi in the nucleus. MAR08836 (EC 2.7.4.21), encoded by IP6K2 or PPIP5K2 or IP6K3 or PPIP5K1 or IP6K1. Closed in the default model.
- H2O + PI pool -> 1,2-diacylglycerol-LD-PI pool + H+ + inositol-1-phosphate in the cytosol. MAR00663 (EC 3.1.4.11), encoded by PLCB4 or PLCH1 or PLCD4 or PLCL1 or PLCG1 or PLCB2 or PLCE1 or PLCZ1 or PLCH2 or PLCB3 or PLCL2 or PLCD3 or PLCB1 or PLCD1 or PLCG2 or PLCXD2. PMID 11509606, 7356635. Closed in the default model.
- inositol-1-phosphate -> glucose-6-phosphate in the cytosol. MAR04308 (EC 5.5.1.4), encoded by ISYNA1. PMID 12941308.
- glucose-6-phosphate -> 1D-myo-inositol-3-phosphate in the cytosol. MAR06572 (EC 5.5.1.4), encoded by ISYNA1.
- 1D-myo-inositol-3-phosphate + H2O -> inositol + Pi in the cytosol. MAR06571 (EC 3.1.3.25), encoded by BPNT2 or IMPA1 or IMPA2.
- inositol + O2 -> glucuronate + H+ + H2O in the cytosol. MAR06539 (EC 1.13.99.1), encoded by MIOX. PMID 15504367, 2226462, 6822903.
- H2O + inositol-1-phosphate -> inositol + Pi in the cytosol. MAR06540 (EC 3.1.3.25), encoded by BPNT2 or IMPA1 or IMPA2. PMID 1319157, 2829849, 2906139, 2999094. Closed in the default model.
- ATP + PI pool -> 1-phosphatidyl-1D-myo-inositol-3-phosphate + ADP + H+ in the cytosol. MAR06542 (EC 2.7.1.137), encoded by PIK3C3. Closed in the default model.
- 1-phosphatidyl-1D-myo-inositol-3-phosphate + H2O -> PI pool + Pi in the cytosol. MAR06543 (EC 3.1.3.64), encoded by MTMR12 or MTM1. PMID 7556092. Closed in the default model.
- ATP + PI pool -> 1-phosphatidyl-1D-myo-inositol-4-phosphate + ADP + H+ in the cytosol. MAR06546 (EC 2.7.1.67), encoded by PI4K2B or PI4KB or PI4K2A or PI4KA. PMID 7556092.
- 1-phosphatidyl-1D-myo-inositol-4-phosphate + H2O -> PI pool + Pi in the cytosol. MAR06547 (EC 3.1.3.-), encoded by MTMR7 or PHPT1 or MTMR1 or MTMR2 or MTMR8 or TNS2 or NT5DC3 or FIG4 or PLPPR5 or NT5C or SGPP1 or CTDSPL2 or PTPRQ or MTMR6 or DUSP11 or PTPDC1 or PLPP7 or SGPP2 or MTMR14 or INPPL1 or PMPCA or INPP5F or NT5M or PLPP6 or SACM1L or MDP1. PMID 7556092. Closed in the default model.
- ATP + PI pool -> 1-phosphatidyl-1D-myo-inositol-5-phosphate + ADP + H+ in the cytosol. MAR06579 (EC 2.7.1.68), encoded by PIP5K1B or PIP5K1A or PIP5KL1 or PIP5K1C. PMID 9211928, 10231032, 11493657, 10358929.
- 1-phosphatidyl-1D-myo-inositol-5-phosphate + ATP -> ADP + H+ + phosphatidylinositol-4,5-bisphosphate in the cytosol. MAR06554 (EC 2.7.1.149), encoded by PIP4K2A or PIP4K2C or PIP4K2B. PMID 9356448, 7567999, 11756679, 9295334, 7567999, 11756679, 9356448, 7556092.
- H2O + phosphatidylinositol-4,5-bisphosphate -> 1-phosphatidyl-1D-myo-inositol-4-phosphate + Pi in the cytosol. MAR06552 (EC 3.1.3.36), encoded by SYNJ2 or OCRL or INPP5E or SYNJ1 or INPP5B. Closed in the default model.
- 1-phosphatidyl-1D-myo-inositol-4-phosphate + ATP -> 1-phosphatidyl-1D-myo-inositol-3,4-bisphosphate + ADP + H+ in the cytosol. MAR06548 (EC 2.7.1.154), encoded by (PIK3C2A and PIK3C2B) or PIK3C2G or PIK3R5. Closed in the default model.
- 1-phosphatidyl-1D-myo-inositol-3,4-bisphosphate + H2O -> 1-phosphatidyl-1D-myo-inositol-3-phosphate + Pi in the cytosol. MAR06549 (EC 3.1.3.66), encoded by INPP4A or INPP4B.
- 1-phosphatidyl-1D-myo-inositol-3-phosphate + ATP -> 1-phosphatidyl-myo-inositol-3,5-bisphosphate + ADP + H+ in the cytosol. MAR06544 (EC 2.7.1.150), encoded by PIKFYVE. PMID 9211928, 10231032, 11493657, 10358929.
- 1-phosphatidyl-myo-inositol-3,5-bisphosphate + H2O -> 1-phosphatidyl-1D-myo-inositol-3-phosphate + Pi in the cytosol. MAR06545 (EC 3.1.3.-), encoded by MTMR7 or PHPT1 or MTMR1 or MTMR2 or MTMR8 or TNS2 or NT5DC3 or FIG4 or PLPPR5 or NT5C or SGPP1 or CTDSPL2 or PTPRQ or MTMR6 or DUSP11 or PTPDC1 or PLPP7 or SGPP2 or MTMR14 or INPPL1 or PMPCA or INPP5F or ASB12 or NT5M or PLPP6 or SACM1L or MDP1.
- 1-phosphatidyl-1D-myo-inositol-3-phosphate + ATP -> 1-phosphatidyl-1D-myo-inositol-3,4-bisphosphate + ADP + H+ in the cytosol. MAR08813 (EC 2.7.1.68), encoded by PIP5K1B or PIP5K1A or PIP5KL1 or PIP5K1C.
- 1-phosphatidyl-1D-myo-inositol-3,4-bisphosphate + H2O -> 1-phosphatidyl-1D-myo-inositol-4-phosphate + Pi in the cytosol. MAR06550 (EC 3.1.3.67), encoded by TPTE2 or PTEN. Closed in the default model.
- 1-phosphatidyl-1D-myo-inositol-4-phosphate + ATP -> ADP + H+ + phosphatidylinositol-4,5-bisphosphate in the cytosol. MAR06551 (EC 2.7.1.68), encoded by PIP5K1B or PIP5K1A or PIP5KL1 or PIP5K1C. Closed in the default model.
- H2O + phosphatidylinositol-4,5-bisphosphate -> 1-phosphatidyl-1D-myo-inositol-5-phosphate + Pi in the cytosol. MAR06553 (EC 3.1.3.78), encoded by PIP4P2 or PIP4P1. Closed in the default model.
- 1-phosphatidyl-1D-myo-inositol-5-phosphate + H2O -> PI pool + Pi in the cytosol. MAR06583 (EC 3.1.3.67), encoded by TPTE2 or PTEN. PMID 7556092, 9367831. Closed in the default model.
- 1-phosphatidyl-1D-myo-inositol-5-phosphate + ATP -> 1-phosphatidyl-myo-inositol-3,5-bisphosphate + ADP + H+ in the cytosol. MAR06587 (EC 2.7.1.137), encoded by PIK3C3. PMID 9211928, 9043658, 11493657, 10358929. Closed in the default model.
- 1-phosphatidyl-1D-myo-inositol-5-phosphate + ATP -> ADP + H+ + phosphatidylinositol-3,5-bisphosphate in the cytosol. MAR08824 (EC 2.7.1.137), encoded by PIK3C3. Closed in the default model.
- H2O + phosphatidylinositol-3,5-bisphosphate -> 1-phosphatidyl-1D-myo-inositol-5-phosphate + Pi in the cytosol. MAR06591 (EC 3.1.3.-), encoded by MTMR7 or PHPT1 or MTMR1 or MTMR2 or MTMR8 or TNS2 or NT5DC3 or FIG4 or PLPPR5 or NT5C or SGPP1 or CTDSPL2 or PTPRQ or MTMR6 or DUSP11 or PTPDC1 or PLPP7 or SGPP2 or MTMR14 or INPPL1 or PMPCA or INPP5F or NT5M or PLPP6 or SACM1L or MDP1. PMID 7556092. Closed in the default model.
- ATP + phosphatidylinositol-3,5-bisphosphate -> ADP + H+ + phosphatidylinositol-3,4,5-trisphosphate in the cytosol. MAR06595 (EC 2.7.1.68), encoded by PIP5K1B or PIP5K1A or PIP5KL1 or PIP5K1C. PMID 9211928, 10231032, 11493657, 10358929. Closed in the default model.
- H2O + phosphatidylinositol-3,4,5-trisphosphate -> phosphatidylinositol-4,5-bisphosphate + Pi in the cytosol. MAR06556 (EC 3.1.3.67), encoded by TPTE2 or PTEN. Closed in the default model.
- ATP + phosphatidylinositol-4,5-bisphosphate -> ADP + H+ + phosphatidylinositol-3,4,5-trisphosphate in the cytosol. MAR06555 (EC 2.7.1.153), encoded by (PIK3CA and PIK3R1) or PIK3CB or PIK3R2 or PIK3CG or PIK3R3 or HCST or PIK3R5 or PIK3CD or PIK3R6. Closed in the default model.
- H2O + phosphatidylinositol-3,4,5-trisphosphate -> 1-phosphatidyl-1D-myo-inositol-3,4-bisphosphate + Pi in the cytosol. MAR06557 (EC 3.1.3.-), encoded by MTMR7 or PHPT1 or MTMR1 or MTMR2 or MTMR8 or TNS2 or NT5DC3 or FIG4 or PLPPR5 or NT5C or SGPP1 or CTDSPL2 or PTPRQ or MTMR6 or DUSP11 or PTPDC1 or PLPP7 or SGPP2 or MTMR14 or INPPL1 or PMPCA or INPP5F or ASB12 or NT5M or PLPP6 or SACM1L or MDP1. PMID 7556092. Closed in the default model.
- 1-phosphatidyl-1D-myo-inositol-3,4-bisphosphate + ATP -> ADP + H+ + phosphatidylinositol-3,4,5-trisphosphate in the cytosol. MAR06592 (EC 2.7.1.68), encoded by PIP5K1B or PIP5K1A or PIP5KL1 or PIP5K1C. PMID 9211928, 10231032, 11493657, 10358929. Closed in the default model.
- H2O + phosphatidylinositol-3,4,5-trisphosphate -> phosphatidylinositol-3,5-bisphosphate + Pi in the cytosol. MAR06558 (EC 3.1.3.67), encoded by TPTE2 or PTEN. PMID 7556092. Closed in the default model.
- H2O + phosphatidylinositol-4,5-bisphosphate -> 1,2-diacylglycerol-LD-PI pool + D-myo-inositol-1,4,5-trisphosphate + H+ in the cytosol. MAR06559 (EC 3.1.4.11), encoded by PLCB4 or PLCH1 or PLCD4 or PLCL1 or PLCG1 or PLCB2 or PLCE1 or PLCZ1 or PLCH2 or PLCB3 or PLCL2 or PLCD3 or PLCB1 or PLCD1 or PLCG2 or PLCXD2.
- D-myo-inositol-1,4,5-trisphosphate + H2O -> 1D-myo-inositol-1,4-bisphosphate + Pi in the cytosol. MAR06560 (EC 3.1.3.56), encoded by INPP5A or INPP5K or INPP5J. Closed in the default model.
- 1D-myo-inositol-1,4-bisphosphate + H2O -> 1D-myo-inositol-4-phosphate + Pi in the cytosol. MAR06561 (EC 3.1.3.57), encoded by INPP1.
- 1D-myo-inositol-4-phosphate + H2O -> inositol + Pi in the cytosol. MAR06562 (EC 3.1.3.25), encoded by BPNT2 or IMPA1 or IMPA2.
- 1D-myo-inositol-1,4-bisphosphate + H2O -> inositol-1-phosphate + Pi in the cytosol. MAR08806, no gene assigned. Closed in the default model.
- ATP + D-myo-inositol-1,4,5-trisphosphate -> 1D-myo-inositol-1,3,4,5-tetrakisphosphate + ADP + H+ in the cytosol. MAR06563 (EC 2.7.1.127), encoded by ITPKC or ITPKA or ITPKB.
- 1D-myo-inositol-1,3,4,5-tetrakisphosphate + H2O -> D-myo-inositol-1,4,5-trisphosphate + Pi in the cytosol. MAR06564 (EC 3.1.3.62), encoded by MINPP1.
- ATP + D-myo-inositol-1,4,5-trisphosphate -> 1D-myo-inositol-1,4,5,6-tetrakisphosphate + ADP + H+ in the cytosol. MAR06573 (EC 2.7.1.151), encoded by IPMK. Closed in the default model.
- 1D-myo-inositol-1,4,5,6-tetrakisphosphate + ATP -> 1D-myo-inositol-1,3,4,5,6-pentakisphosphate + ADP + H+ in the cytosol. MAR06574 (EC 2.7.1.151), encoded by IPMK. Closed in the default model.
- 1D-myo-inositol-1,3,4,5,6-pentakisphosphate + ATP -> ADP + H+ + myo-inositol-hexakisphosphate in the cytosol. MAR06576 (EC 2.7.1.158), encoded by IPPK. Closed in the default model.
- ATP + myo-inositol-hexakisphosphate -> 5-pp-inspP5 + ADP in the cytosol. MAR07652 (EC 2.7.4.21), encoded by IP6K2 or PPIP5K2 or IP6K3 or PPIP5K1 or IP6K1. Closed in the default model.
- 5-pp-inspP5 + H2O -> H+ + myo-inositol-hexakisphosphate + Pi in the cytosol. MAR07655 (EC 3.6.1.52), encoded by NUDT10 or NUDT4 or NUDT11 or NUDT3. Closed in the default model.
- 5-pp-inspP5 + ATP -> 1D-myo-inositol-bisdiphosphate-tetrakisphosphate + ADP in the cytosol. MAR07656 (EC 2.7.4.24), encoded by PPIP5K2 or PPIP5K1. Closed in the default model.
- 1D-myo-inositol-bisdiphosphate-tetrakisphosphate + 2 H2O -> 1D-myo-inositol-1,3,4,5,6-pentakisphosphate + H+ + Pi + PPi in the cytosol. MAR08835 (EC 2.7.4.21), encoded by IP6K2 or PPIP5K2 or IP6K3 or PPIP5K1 or IP6K1. Closed in the default model.
- 1D-myo-inositol-1,3,4,5,6-pentakisphosphate + H2O -> 1D-myo-inositol-1,4,5,6-tetrakisphosphate + Pi in the cytosol. MAR10067, encoded by IPMK.
- 1D-myo-inositol-1,4,5,6-tetrakisphosphate + H2O -> D-myo-inositol-1,4,5-trisphosphate + Pi in the cytosol. MAR10068, no gene assigned.
- 1D-myo-inositol-1,3,4,5-tetrakisphosphate + H2O -> 1D-myo-inositol-1,3,4-trisphosphate + Pi in the cytosol. MAR06565 (EC 3.1.3.56, 3.1.3.86), encoded by INPP5A or INPP5K or INPP5D or INPP5J.
- 1D-myo-inositol-1,3,4-trisphosphate + ATP -> 1D-myo-inositol-1,3,4,5-tetrakisphosphate + ADP + H+ in the cytosol. MAR06566 (EC 2.7.1.159), encoded by ITPK1.
- 1D-myo-inositol-1,3,4-trisphosphate + ATP -> 1D-myo-inositol-1,3,4,6-tetrakisphosphate + ADP + H+ in the cytosol. MAR06567 (EC 2.7.1.159), encoded by ITPK1.
- 1D-myo-inositol-1,3,4,6-tetrakisphosphate + ATP -> 1D-myo-inositol-1,3,4,5,6-pentakisphosphate + ADP + H+ in the cytosol. MAR06568 (EC 2.7.1.140), encoded by IPMK.
- 1D-myo-inositol-1,3,4-trisphosphate + H2O -> 1D-myo-inositol-3,4-bisphosphate + Pi in the cytosol. MAR06569 (EC 3.1.3.57), encoded by INPP1.
- 1D-myo-inositol-3,4-bisphosphate + H2O -> 1D-myo-inositol-3-phosphate + Pi in the cytosol. MAR06570 (EC 3.1.3.66), encoded by INPP4A or INPP4B.
- 1D-myo-inositol-1,3,4-trisphosphate + H2O -> inositol-1,3-bisphosphate + Pi in the cytosol. MAR08801, no gene assigned.
- H2O + inositol-1,3-bisphosphate -> inositol-1-phosphate + Pi in the cytosol. MAR08802, encoded by MTM1.
- 1-phosphatidyl-1D-myo-inositol-4-phosphate + H2O -> 1,2-diacylglycerol-LD-PI pool + 1D-myo-inositol-1,4-bisphosphate + H+ in the cytosol. MAR08822 (EC 3.1.4.11), encoded by PLCB4 or PLCH1 or PLCD4 or PLCL1 or PLCG1 or PLCB2 or PLCE1 or PLCZ1 or PLCH2 or PLCB3 or PLCL2 or PLCD3 or PLCB1 or PLCD1 or PLCG2 or PLCXD2.
- 1-phosphatidyl-1D-myo-inositol-3-phosphate + ATP -> ADP + H+ + phosphatidylinositol-3,5-bisphosphate in the cytosol. MAR08815 (EC 2.7.1.68), encoded by PIP5K1B or PIP5K1A or PIP5KL1 or PIP5K1C. Closed in the default model.
- ATP + PI pool -> 1-phosphatidyl-1D-myo-inositol-5-phosphate + ADP + H+ in the Golgi apparatus. MAR06580 (EC 2.7.1.68), encoded by PIP5K1B or PIP5K1A or PIP5KL1 or PIP5K1C. PMID 9211928, 10231032, 11493657, 10358929. Closed in the default model.
- 1-phosphatidyl-1D-myo-inositol-5-phosphate + H2O -> PI pool + Pi in the Golgi apparatus. MAR06584 (EC 3.1.3.67), encoded by TPTE2 or PTEN. PMID 7556092, 9367831. Closed in the default model.
- ATP + PI pool -> 1-phosphatidyl-1D-myo-inositol-5-phosphate + ADP + H+ in the endoplasmic reticulum. MAR06581 (EC 2.7.1.68), encoded by PIP5K1B or PIP5K1A or PIP5KL1 or PIP5K1C. PMID 9211928, 10231032, 11493657, 10358929. Closed in the default model.
- 1-phosphatidyl-1D-myo-inositol-5-phosphate + H2O -> PI pool + Pi in the endoplasmic reticulum. MAR06585 (EC 3.1.3.67), encoded by TPTE2 or PTEN. PMID 7556092, 9367831. Closed in the default model.
- 1D-myo-inositol-1,3,4,5-tetrakisphosphate + ATP -> 1D-myo-inositol-1,3,4,5,6-pentakisphosphate + ADP + H+ in the nucleus. MAR08799 (EC 2.7.1.151), encoded by IPMK. Closed in the default model.
- 1D-myo-inositol-1,4,5,6-tetrakisphosphate + ATP -> 1D-myo-inositol-1,3,4,5,6-pentakisphosphate + ADP + H+ in the nucleus. MAR08803 (EC 2.7.1.151), encoded by IPMK. Closed in the default model.
- ATP + D-myo-inositol-1,4,5-trisphosphate -> 1D-myo-inositol-1,4,5,6-tetrakisphosphate + ADP + H+ in the nucleus. MAR08804 (EC 2.7.1.151), encoded by IPMK. Closed in the default model.
- ATP + D-myo-inositol-1,4,5-trisphosphate -> 1D-myo-inositol-1,3,4,5-tetrakisphosphate + ADP + H+ in the nucleus. MAR08805 (EC 2.7.1.151), encoded by IPMK. Closed in the default model.
- H2O + phosphatidylinositol-3,4,5-trisphosphate -> phosphatidylinositol-4,5-bisphosphate + Pi in the nucleus. MAR08807 (EC 3.1.3.67), encoded by PTEN. Closed in the default model.
- ATP + phosphatidylinositol-4,5-bisphosphate -> ADP + H+ + phosphatidylinositol-3,4,5-trisphosphate in the nucleus. MAR08816, encoded by PIK3CB or PIK3CG or PIK3CA or PIK3CD. Closed in the default model.
- H2O + phosphatidylinositol-3,4,5-trisphosphate -> 1-phosphatidyl-1D-myo-inositol-3,4-bisphosphate + Pi in the nucleus. MAR08808, encoded by INPPL1 or INPP5D. Closed in the default model.
- 1-phosphatidyl-1D-myo-inositol-3,4-bisphosphate + H2O -> 1-phosphatidyl-1D-myo-inositol-4-phosphate + Pi in the nucleus. MAR08809, encoded by MTM1.
- 1-phosphatidyl-1D-myo-inositol-4-phosphate + ATP -> 1-phosphatidyl-1D-myo-inositol-3,4-bisphosphate + ADP + H+ in the nucleus. MAR08819, encoded by (PIK3C2A and PIK3C2B) or PIK3C2G.
- 1-phosphatidyl-1D-myo-inositol-3,4-bisphosphate + H2O -> 1-phosphatidyl-1D-myo-inositol-3-phosphate + Pi in the nucleus. MAR08810, encoded by INPP4A or INPP4B.
- 1-phosphatidyl-1D-myo-inositol-3-phosphate + H2O -> PI pool + Pi in the nucleus. MAR08812, encoded by MTM1.
- ATP + PI pool -> 1-phosphatidyl-1D-myo-inositol-3-phosphate + ADP + H+ in the nucleus. MAR08829, encoded by PIK3C3. Closed in the default model.
- 1-phosphatidyl-1D-myo-inositol-3-phosphate + ATP -> 1-phosphatidyl-1D-myo-inositol-3,4-bisphosphate + ADP + H+ in the nucleus. MAR08814, encoded by PIP5K1B or PIP5K1A or PIP5KL1 or PIP5K1C. Closed in the default model.
- 1-phosphatidyl-1D-myo-inositol-3,4-bisphosphate + ATP -> ADP + H+ + phosphatidylinositol-3,4,5-trisphosphate in the nucleus. MAR08811, encoded by PIP5K1B or PIP5K1A or PIP5KL1 or PIP5K1C. Closed in the default model.
- ATP + PI pool -> 1-phosphatidyl-1D-myo-inositol-4-phosphate + ADP + H+ in the nucleus. MAR08830, encoded by PI4K2B or PI4KB or PI4K2A or PI4KA. Closed in the default model.
- 1-phosphatidyl-1D-myo-inositol-4-phosphate + H2O -> PI pool + Pi in the nucleus. MAR08820, no gene assigned. Closed in the default model.
- ATP + PI pool -> 1-phosphatidyl-1D-myo-inositol-5-phosphate + ADP + H+ in the nucleus. MAR08831, encoded by PIP5K1B or PIP5K1A or PIP5KL1 or PIP5K1C.
- 1-phosphatidyl-1D-myo-inositol-5-phosphate + ATP -> ADP + H+ + phosphatidylinositol-4,5-bisphosphate in the nucleus. MAR08826, encoded by PIP4K2A or PIP4K2C or PIP4K2B.
- H2O + phosphatidylinositol-4,5-bisphosphate -> 1-phosphatidyl-1D-myo-inositol-4-phosphate + Pi in the nucleus. MAR08817, encoded by SYNJ2 or OCRL or INPP5E or SYNJ1 or INPP5B. Closed in the default model.
- 1-phosphatidyl-1D-myo-inositol-4-phosphate + ATP -> ADP + H+ + phosphatidylinositol-4,5-bisphosphate in the nucleus. MAR08821, encoded by PIP5K1B or PIP5K1A or PIP5KL1 or PIP5K1C. Closed in the default model.
- H2O + phosphatidylinositol-4,5-bisphosphate -> D-myo-inositol-1,4,5-trisphosphate + H+ + 1,2-diacylglycerol-LD-PI pool in the nucleus. MAR08818 (EC 3.1.4.11), encoded by PLCB4 or PLCD4 or PLCG1 or PLCB2 or PLCE1 or PLCZ1 or PLCB3 or PLCD3 or PLCB1 or PLCD1 or PLCG2. Closed in the default model.
- 1-phosphatidyl-1D-myo-inositol-4-phosphate + H2O -> 1D-myo-inositol-1,4-bisphosphate + H+ + 1,2-diacylglycerol-LD-PI pool in the nucleus. MAR08823 (EC 3.1.4.11), encoded by PLCB1. Closed in the default model.
- H2O + PI pool -> H+ + inositol-1-phosphate + 1,2-diacylglycerol-LD-PI pool in the nucleus. MAR08833 (EC 3.1.4.11), encoded by PLCB1. Closed in the default model.

Genes: PLCB4, PLCH1, PLCD4, PLCL1, PLCG1, PLCB2, PLCE1, PLCZ1, PLCH2, PLCB3, PLCL2, PLCD3, PLCB1, PLCD1, PLCG2, PLCXD2, ISYNA1, MIOX, BPNT2, IMPA1, IMPA2, PIK3C3, MTMR12, MTM1, PIKFYVE, MTMR7, PHPT1, MTMR1, MTMR2, MTMR8, TNS2, NT5DC3, FIG4, PLPPR5, NT5C, SGPP1, CTDSPL2, PTPRQ, MTMR6, DUSP11, PTPDC1, PLPP7, SGPP2, MTMR14, INPPL1, PMPCA, INPP5F, ASB12, NT5M, PLPP6, SACM1L, MDP1, PI4K2B, PI4KB, PI4K2A, PI4KA, PIK3C2A, PIK3C2B, PIK3C2G, PIK3R5, INPP4A, INPP4B, TPTE2, PTEN, PIP5K1B, PIP5K1A, PIP5KL1, PIP5K1C, SYNJ2, OCRL, INPP5E, SYNJ1, INPP5B, PIP4P2, PIP4P1, PIP4K2A, PIP4K2C, PIP4K2B, PIK3CA, PIK3R1, PIK3CB, PIK3R2, PIK3CG, PIK3R3, HCST, PIK3CD, PIK3R6, INPP5A, INPP5K, INPP5J, INPP1, ITPKC, ITPKA, ITPKB, MINPP1, INPP5D, ITPK1, IPMK, IPPK, IP6K2, PPIP5K2, IP6K3, PPIP5K1, IP6K1, NUDT10, NUDT4, NUDT11, NUDT3